Streptomycin biosynthesis in an organism or community that the file does not name
Subsystem of 1496.2549.PATRIC.KEGGprot.bhi (csbl/cdifficile_diet_interactions), a genome-scale metabolic model of an organism or community that the file does not name. It holds 6 reactions and 17 genes.
The model file names no subsystems; reactions are grouped by the subsystem or pathway that their identifiers have in BiGG, VMH, KEGG or MetaCyc, so a group may be only a fragment of its pathway.
Identifiers like masw:AM586_23275 are KEGG genes, often of other species, which seem to stand in for this genome's matching genes.

1. Hexokinase, EC 2.7.1.1, 2.7.1.2
   D-Glucose + ATP ⇌ ADP + H+ + D-glucose-6-phosphate  (cytosol)
   Genes: masw:AM586_23275 or pnr:AT302_01195 or plw:D5F53_09795 or bce:BC0441 or vil:CFK37_10350 or aqt:FN924_15425 or cdc:CD196_2305 or mfla:GO485_10425 or upv:EJN92_03410 or myl:C3E77_01360

2. myo-Inositol:NAD+ 2-oxidoreductase, EC 1.1.1.18
   L-Inositol + NAD ⇌ 2-Inosose + NADH + H+  (cytosol)
   Genes: phy:AJ81_08215 or str:Sterm_4008

3. Dttp:Alpha-D-Glucose-1-Phosphate Thymidylyltransferase, EC 2.7.7.24
   Glucose-1-phosphate + TTP ⇌ PPi + dTDPglucose  (cytosol)
   Genes: cdc:CD196_0237

4. Dtdp-Glucose 4,6-Dehydratase, EC 4.2.1.46
   dTDPglucose → dTDP-4-oxo-6-deoxy-D-glucose + H2O  (cytosol)
   Genes: fus:HMPREF0409_01004 or cdc:CD196_0239

5. dTDP-4-dehydro-6-deoxy-D-glucose 3,5-epimerase, EC 5.1.3.13
   dTDP-4-oxo-6-deoxy-D-glucose ⇌ dTDP-4-oxo-L-rhamnose  (cytosol)
   Genes: cdc:CD196_0238

6. Dtdp-4-Dehydrorhamnose Reductase, EC 1.1.1.133
   dTDP-4-oxo-L-rhamnose + NADPH + H+ ⇌ dTDP-rhamnose + NADP  (cytosol)
   Genes: cdc:CD196_0236

Genes: masw:AM586_23275, pnr:AT302_01195, plw:D5F53_09795, bce:BC0441, vil:CFK37_10350, aqt:FN924_15425, cdc:CD196_2305, mfla:GO485_10425, upv:EJN92_03410, myl:C3E77_01360, phy:AJ81_08215, str:Sterm_4008, fus:HMPREF0409_01004, cdc:CD196_0239, cdc:CD196_0236, cdc:CD196_0237, cdc:CD196_0238